Cardiolipin Biosynthesis CL(a-13:0/15:0/a-21:0/24:0) (SMP0311307)

Organism: Mus musculus
Category: Metabolite Pathway / Metabolic

Description:
Cardiolipin (CL) is an important component of the inner mitochondrial membrane where it constitutes about 20% of the total lipid composition. It is essential for the optimal function of numerous enzymes that are involved in mitochondrial energy metabolism (Wikipedia). Cardiolipin biosynthesis occurs mainly in the mitochondria, but there also exists an alternative synthesis route for CDP-diacylglycerol that takes place in the endoplasmic reticulum. This second route may supplement this pathway. All membrane-localized enzymes are coloured dark green in the image. First, dihydroxyacetone phosphate (or glycerone phosphate) from glycolysis is used by the cytosolic enzyme glycerol-3-phosphate dehydrogenase [NAD(+)] to synthesize sn-glycerol 3-phosphate. Second, the mitochondrial outer membrane enzyme glycerol-3-phosphate acyltransferase esterifies an acyl-group to the sn-1 position of sn-glycerol 3-phosphate to form 1-acyl-sn-glycerol 3-phosphate (lysophosphatidic acid or LPA). Third, the enzyme 1-acyl-sn-glycerol-3-phosphate acyltransferase converts LPA into phosphatidic acid (PA or 1,2-diacyl-sn-glycerol 3-phosphate) by esterifying an acyl-group to the sn-2 position of the glycerol backbone. PA is then transferred to the inner mitochondrial membrane to continue cardiolipin synthesis. Fourth, magnesium-dependent phosphatidate cytidylyltransferase catalyzes the conversion of PA into CDP-diacylglycerol. Fifth, CDP-diacylglycerol--glycerol-3-phosphate 3-phosphatidyltransferase synthesizes phosphatidylglycerophosphate (PGP). Sixth, phosphatidylglycerophosphatase and protein-tyrosine phosphatase dephosphorylates PGP to form phosphatidylglycerol (PG). Last, cardiolipin synthase catalyzes the synthesis of cardiolipin by transferring a phosphatidyl group from a second CDP-diacylglycerol to PG. It requires a divalent metal cation cofactor.

References:
PMID 3027100, PMID 3755721, PMID 3015943, PMID 1721057, PMID 16682971, PMID 16141072